bin28_SPAdes_re-assembly_contigs.fa_assembly.RAST.mdl (vicru93/Community-scale-metabolic-modelling-in-AD): Fatty acid elongation
Organism: an organism or community that the file does not name
16 reactions and 3 genes.
The model file names no subsystems; reactions are grouped by the subsystem or pathway that their identifiers have in BiGG, VMH, KEGG or MetaCyc, so a group may be only a fragment of its pathway.

reaction | equation | compartment | EC | gene rule | PMID
Hexanoyl-CoA:acetyl-CoA C-acyltransferase | CoA + 3-Oxooctanoyl-CoA => Acetyl-CoA + Hexanoyl-CoA | cytosol | 2.3.1.16 | bin28_SPAdes_re-assembly_contigs.fa_assembly.RAST.CDS.1865 | -
butanoyl-CoA:acetyl-CoA C-butanoyltransferase | Acetyl-CoA + Butyryl-CoA <=> CoA + 3-Oxohexanoyl-CoA | cytosol | 2.3.1.9, 2.3.1.16 | bin28_SPAdes_re-assembly_contigs.fa_assembly.RAST.CDS.1865 or bin28_SPAdes_re-assembly_contigs.fa_assembly.RAST.CDS.1865 | -
(S)-Hydroxydecanoyl-CoA hydro-lyase | (S)-Hydroxydecanoyl-CoA <=> H2O + (2E)-Decenoyl-CoA | cytosol | 4.2.1.17, 4.2.1.74 | bin28_SPAdes_re-assembly_contigs.fa_assembly.RAST.CDS.2233_mRNA and bin28_SPAdes_re-assembly_contigs.fa_assembly.RAST.CDS.2233 | -
(S)-3-Hydroxydodecanoyl-CoA hydro-lyase | (S)-3-Hydroxydodecanoyl-CoA <=> H2O + (2E)-Dodecenoyl-CoA | cytosol | 4.2.1.17, 4.2.1.74 | bin28_SPAdes_re-assembly_contigs.fa_assembly.RAST.CDS.2233_mRNA and bin28_SPAdes_re-assembly_contigs.fa_assembly.RAST.CDS.2233 | -
(S)-3-Hydroxyhexadecanoyl-CoA hydro-lyase | (S)-3-Hydroxyhexadecanoyl-CoA <=> H2O + (2E)-Hexadecenoyl-CoA | cytosol | 4.2.1.17, 4.2.1.74 | bin28_SPAdes_re-assembly_contigs.fa_assembly.RAST.CDS.2233_mRNA and bin28_SPAdes_re-assembly_contigs.fa_assembly.RAST.CDS.2233 | -
Octanoyl-CoA:acetyl-CoA C-acyltransferase | CoA + 3-Oxodecanoyl-CoA => Acetyl-CoA + Octanoyl-CoA | cytosol | 2.3.1.16 | bin28_SPAdes_re-assembly_contigs.fa_assembly.RAST.CDS.1865 | -
(S)-Hydroxyoctanoyl-CoA hydro-lyase | (S)-Hydroxyoctanoyl-CoA <=> H2O + (2E)-Octenoyl-CoA | cytosol | 4.2.1.17, 4.2.1.74 | bin28_SPAdes_re-assembly_contigs.fa_assembly.RAST.CDS.2233_mRNA and bin28_SPAdes_re-assembly_contigs.fa_assembly.RAST.CDS.2233 | -
Decanoyl-CoA:acetyl-CoA C-acyltransferase | CoA + 3-Oxododecanoyl-CoA => Acetyl-CoA + Decanoyl-CoA | cytosol | 2.3.1.16 | bin28_SPAdes_re-assembly_contigs.fa_assembly.RAST.CDS.1865 | -
(S)-3-Hydroxytetradecanoyl-CoA hydro-lyase | (S)-3-Hydroxytetradecanoyl-CoA <=> H2O + (2E)-Tetradecenoyl-CoA | cytosol | 4.2.1.17, 4.2.1.74 | bin28_SPAdes_re-assembly_contigs.fa_assembly.RAST.CDS.2233_mRNA and bin28_SPAdes_re-assembly_contigs.fa_assembly.RAST.CDS.2233 | -
(S)-Hydroxyhexanoyl-CoA hydro-lyase | (S)-Hydroxyhexanoyl-CoA <=> H2O + (2E)-Hexenoyl-CoA | cytosol | 4.2.1.17, 4.2.1.74, 4.2.1.- | bin28_SPAdes_re-assembly_contigs.fa_assembly.RAST.CDS.2233_mRNA and bin28_SPAdes_re-assembly_contigs.fa_assembly.RAST.CDS.2233 | -
(S)-3-Hydroxyhexadecanoyl-CoA:NAD+ oxidoreductase | NAD + (S)-3-Hydroxyhexadecanoyl-CoA => NADH + H+ + 3-Oxopalmitoyl-CoA | cytosol | 1.1.1.211, 1.1.1.35 | - | -
myristoyl-CoA:acetylCoA C-myristoyltransferase | CoA + 3-Oxopalmitoyl-CoA => Acetyl-CoA + Myristoyl-CoA | cytosol | 2.3.1.16, 2.3.1.155 | bin28_SPAdes_re-assembly_contigs.fa_assembly.RAST.CDS.1865 | -
trans-Tetradec-2-enoyl-CoA reductase | NADP + Myristoyl-CoA => NADPH + H+ + (2E)-Tetradecenoyl-CoA | cytosol | 1.3.1.8, 1.3.1.38 | - | -
fatty-acyl-CoA synthase (n-C18:0CoA) | 2 NADPH + 3 H+ + Malonyl-CoA + Palmitoyl-CoA => H2O + 2 NADP + CoA + CO2 + strcoa | cytosol | - | - | -
(S)-3-Hydroxytetradecanoyl-CoA:NAD+ oxidoreductase | NAD + (S)-3-Hydroxytetradecanoyl-CoA => NADH + H+ + 3-Oxotetradecanoyl-CoA | cytosol | 1.1.1.211, 1.1.1.35 | - | -
Lauroyl-CoA:acetyl-CoA C-acyltransferase | CoA + 3-Oxotetradecanoyl-CoA => Acetyl-CoA + Lauroyl-CoA | cytosol | 2.3.1.16 | bin28_SPAdes_re-assembly_contigs.fa_assembly.RAST.CDS.1865 | -

Genes: bin28_SPAdes_re-assembly_contigs.fa_assembly.RAST.CDS.1865, bin28_SPAdes_re-assembly_contigs.fa_assembly.RAST.CDS.2233_mRNA, bin28_SPAdes_re-assembly_contigs.fa_assembly.RAST.CDS.2233